GCA_000020225.1 (dienerlab/2026_strain_course): PWY2
Organism: an organism or community that the file does not name
4 reactions and 1 gene.

reaction | equation | compartment | EC | gene rule | PMID
rxn00006_c0: hydrogen-peroxide:hydrogen-peroxide oxidoreductase | 2 H2O2 -> 2 H2O + O2 | cytosol | 1.11.1.6, 1.11.1.21 | CP001071_1_2080 | -
rxn00427_c0: methanol:hydrogen-peroxide oxidoreductase | H2O2 + Methanol -> 2 H2O + Formaldehyde | cytosol | 1.11.1.6, 1.11.1.21 | CP001071_1_2080 | -
rxn01932_c0: Hydorogen-peroxide:hydrogen-peroxide oxidoreductase | 3 O2 + 2 3-Hydroxyanthranilate -> 3 H2O2 + Cinnavalininate | cytosol | 1.11.1.6, 1.11.1.21 | CP001071_1_2080 | -
rxn11962_c0: Hydorogen-peroxide:hydrogen-peroxide oxidoreductase | 4 O2 + 2 3-Hydroxyanthranilate -> 2 H+ + 2 H2O2 + Cinnavalininate + 2 O2- | cytosol | 1.11.1.6, 1.11.1.21 | CP001071_1_2080 | -